SRR9275041.asm1 (Gibbons-Lab/2021_microbiome_course_data): Vitamin B6 metabolism
Organism: an organism or community that the file does not name
3 reactions and 1 gene.
The model file names no subsystems; reactions are grouped by the subsystem or pathway that their identifiers have in BiGG, VMH, KEGG or MetaCyc, so a group may be only a fragment of its pathway.

1. P52O
   2-Oxoglutarate + Pyridoxamine 5'-phosphate → D-Glutamate + Pyridoxal 5'-phosphate  (cytosol)

2. Pyridoxine oxidase (PYDXNO), EC 1.1.3.12, 1.4.3.5
   O2 + Pyridoxine → Hydrogen peroxide + Pyridoxal  (cytosol)
   Rhea 15033, 15034; KEGG R01711; MetaNetX MNXR103363

3. Pyridoxine:NADP+ 4-oxidoreductase (PYDXOR), EC 1.1.1.65
   H+ + NADPH + Pyridoxal → NADP+ + Pyridoxine  (cytosol)
   Genes: k141_19_4
   Rhea 16129, 16130; KEGG R01708; MetaNetX MNXR103366